Cardiolipin Biosynthesis CL(i-14:0/i-15:0/i-19:0/a-21:0)[rac] (PW450482)

Organism: Homo sapiens
Category: Metabolic

Description
Cardiolipin (CL) is an important component of the inner mitochondrial membrane where it constitutes about 20% of the total lipid composition. It is essential for the optimal function of numerous enzymes that are involved in mitochondrial energy metabolism (Wikipedia). Cardiolipin biosynthesis occurs mainly in the mitochondria, but there also exists an alternative synthesis route for CDP-diacylglycerol that takes place in the endoplasmic reticulum. This second route may supplement this pathway. All membrane-localized enzymes are coloured dark green in the image. First, dihydroxyacetone phosphate (or glycerone phosphate) from glycolysis is used by the cytosolic enzyme glycerol-3-phosphate dehydrogenase [NAD(+)] to synthesize sn-glycerol 3-phosphate. Second, the mitochondrial outer membrane enzyme glycerol-3-phosphate acyltransferase esterifies an acyl-group to the sn-1 position of sn-glycerol 3-phosphate to form 1-acyl-sn-glycerol 3-phosphate (lysophosphatidic acid or LPA). Third, the enzyme 1-acyl-sn-glycerol-3-phosphate acyltransferase converts LPA into phosphatidic acid (PA or 1,2-diacyl-sn-glycerol 3-phosphate) by esterifying an acyl-group to the sn-2 position of the glycerol backbone. PA is then transferred to the inner mitochondrial membrane to continue cardiolipin synthesis. Fourth, magnesium-dependent phosphatidate cytidylyltransferase catalyzes the conversion of PA into CDP-diacylglycerol. Fifth, CDP-diacylglycerol--glycerol-3-phosphate 3-phosphatidyltransferase synthesizes phosphatidylglycerophosphate (PGP). Sixth, phosphatidylglycerophosphatase and protein-tyrosine phosphatase dephosphorylates PGP to form phosphatidylglycerol (PG). Last, cardiolipin synthase catalyzes the synthesis of cardiolipin by transferring a phosphatidyl group from a second CDP-diacylglycerol to PG. It requires a divalent metal cation cofactor.

Proteins
Glycerol-3-phosphate dehydrogenase [NAD(+)], cytoplasmic (GPD1, P21695); 1-Acyl-sn-glycerol-3-phosphate acyltransferase epsilon (AGPAT5, Q9NUQ2); Phosphatidate cytidylyltransferase 2 (CDS2, O95674); CDP-diacylglycerol--glycerol-3-phosphate 3-phosphatidyltransferase, mitochondrial (PGS1, Q32NB8); Phosphatidylglycerophosphatase and protein-tyrosine phosphatase 1 (PTPMT1, Q8WUK0); Cardiolipin synthase (CRLS1, Q9UJA2); Glycerol-3-phosphate acyltransferase

Genes in the diagram
GPAM

Metabolites
CDP-DG(i-14:0/i-15:0); CDP-DG(i-19:0/a-21:0); Coenzyme A; Cytidine monophosphate; Cytidine triphosphate; Dihydroxyacetone phosphate; Glycerol 3-phosphate; Hydrogen Ion; Isopentadecanoyl-CoA; Isotetradecanoyl-CoA; LysoPA(i-14:0/0:0); NAD; NADH; PA(i-14:0/i-15:0); PG(16:0/16:0); PGP(i-14:0/i-15:0); Phosphate; Pyrophosphate; Water

Reactions among these elements
1. Dihydroxyacetone phosphate + NADH => Glycerol 3-phosphate + NAD; enzyme: Glycerol-3-phosphate dehydrogenase [NAD(+)], cytoplasmic (GPD1)
2. Isotetradecanoyl-CoA + Glycerol 3-phosphate => Coenzyme A + LysoPA(i-14:0/0:0); enzyme: Glycerol-3-phosphate acyltransferase (GPAM)
3. LysoPA(i-14:0/0:0) + Isopentadecanoyl-CoA => PA(i-14:0/i-15:0) + Coenzyme A; enzyme: 1-Acyl-sn-glycerol-3-phosphate acyltransferase epsilon (AGPAT5)
4. Cytidine triphosphate + PA(i-14:0/i-15:0) => Pyrophosphate + CDP-DG(i-14:0/i-15:0); enzyme: Phosphatidate cytidylyltransferase 2 (CDS2)
5. CDP-DG(i-14:0/i-15:0) + Glycerol 3-phosphate => PGP(i-14:0/i-15:0) + Cytidine monophosphate; enzyme: CDP-diacylglycerol--glycerol-3-phosphate 3-phosphatidyltransferase, mitochondrial (PGS1)

References
PMID 16678169, PMID 21173190, PMID 22409430, PMID 18238778, PMID 16460752